A KEGG organism pathway
Organism: Ferroplasma acidiphilum (Prokaryotes > Archaea > Thermoplasmatota > Ferroplasma)
The steps and any description are KEGG's general ones. This genome's genes are matched to them by orthology.

Reaction sequence 1 (genes listed for only part of it):
1. Palmitoyl-CoA => trans-Hexadec-2-enoyl-CoA. Palmitoyl-CoA + FAD <=> trans-Hexadec-2-enoyl-CoA + FADH2 (R01279, EC 1.3.8.7). Catalysed by acyl-CoA dehydrogenase: FAD_1664.
2. trans-Hexadec-2-enoyl-CoA <=> (S)-3-Hydroxyhexadecanoyl-CoA. Reaction R04738. No gene is listed for this step.
3. (S)-3-Hydroxyhexadecanoyl-CoA <=> 3-Oxopalmitoyl-CoA. Reaction R04737. No gene is listed for this step.
4. 3-Oxopalmitoyl-CoA <=> Tetradecanoyl-CoA + Acetyl-CoA. Tetradecanoyl-CoA + Acetyl-CoA <=> CoA + 3-Oxopalmitoyl-CoA (R03991, EC 2.3.1.16). Catalysed by acetyl-CoA acyltransferase: FAD_0513, FAD_0980, FAD_1246.
5. Tetradecanoyl-CoA => trans-Tetradec-2-enoyl-CoA. Tetradecanoyl-CoA + FAD <=> trans-Tetradec-2-enoyl-CoA + FADH2 (R03990, EC 1.3.8.7). Catalysed by acyl-CoA dehydrogenase: FAD_1664.
6. trans-Tetradec-2-enoyl-CoA <=> (S)-3-Hydroxytetradecanoyl-CoA. Reaction R04740. No gene is listed for this step.
7. (S)-3-Hydroxytetradecanoyl-CoA <=> 3-Oxotetradecanoyl-CoA. Reaction R04739. No gene is listed for this step.
8. 3-Oxotetradecanoyl-CoA <=> Lauroyl-CoA + Acetyl-CoA. Lauroyl-CoA + Acetyl-CoA <=> CoA + 3-Oxotetradecanoyl-CoA (R03858, EC 2.3.1.16). Catalysed by acetyl-CoA acyltransferase: FAD_0513, FAD_0980, FAD_1246.
9. Lauroyl-CoA => 2-trans-Dodecenoyl-CoA. Lauroyl-CoA + FAD <=> 2-trans-Dodecenoyl-CoA + FADH2 (R03857, EC 1.3.8.7). Catalysed by acyl-CoA dehydrogenase: FAD_1664.
10. 2-trans-Dodecenoyl-CoA <=> (S)-3-Hydroxydodecanoyl-CoA. Reaction R04170. No gene is listed for this step.
11. (S)-3-Hydroxydodecanoyl-CoA <=> 3-Oxododecanoyl-CoA. Reaction R04741. No gene is listed for this step.
12. 3-Oxododecanoyl-CoA <=> Decanoyl-CoA + Acetyl-CoA. Decanoyl-CoA + Acetyl-CoA <=> CoA + 3-Oxododecanoyl-CoA (R04742, EC 2.3.1.16). Catalysed by acetyl-CoA acyltransferase: FAD_0513, FAD_0980, FAD_1246.
13. Decanoyl-CoA => trans-Dec-2-enoyl-CoA. Decanoyl-CoA + FAD <=> trans-Dec-2-enoyl-CoA + FADH2 (R04754, EC 1.3.8.7). Catalysed by acyl-CoA dehydrogenase: FAD_1664.
14. trans-Dec-2-enoyl-CoA <=> (S)-Hydroxydecanoyl-CoA. Reaction R04744. No gene is listed for this step.
15. (S)-Hydroxydecanoyl-CoA <=> 3-Oxodecanoyl-CoA. Reaction R04743. No gene is listed for this step.
16. 3-Oxodecanoyl-CoA <=> Octanoyl-CoA + Acetyl-CoA. Octanoyl-CoA + Acetyl-CoA <=> CoA + 3-Oxodecanoyl-CoA (R03778, EC 2.3.1.16). Catalysed by acetyl-CoA acyltransferase: FAD_0513, FAD_0980, FAD_1246.
17. Octanoyl-CoA => trans-Oct-2-enoyl-CoA. Octanoyl-CoA + FAD <=> trans-Oct-2-enoyl-CoA + FADH2 (R03777, EC 1.3.8.7). Catalysed by acyl-CoA dehydrogenase: FAD_1664.
18. trans-Oct-2-enoyl-CoA <=> (S)-3-Hydroxyoctanoyl-CoA. Reaction R04746. No gene is listed for this step.
19. (S)-3-Hydroxyoctanoyl-CoA <=> 3-Oxooctanoyl-CoA. Reaction R04745. No gene is listed for this step.
20. 3-Oxooctanoyl-CoA <=> Hexanoyl-CoA + Acetyl-CoA. Hexanoyl-CoA + Acetyl-CoA <=> CoA + 3-Oxooctanoyl-CoA (R04747, EC 2.3.1.16). Catalysed by acetyl-CoA acyltransferase: FAD_0513, FAD_0980, FAD_1246.
21. Hexanoyl-CoA => trans-Hex-2-enoyl-CoA. Hexanoyl-CoA + FAD <=> trans-Hex-2-enoyl-CoA + FADH2 (R04751, EC 1.3.8.7). Catalysed by acyl-CoA dehydrogenase: FAD_1664.
22. trans-Hex-2-enoyl-CoA <=> (S)-Hydroxyhexanoyl-CoA. Reaction R04749. No gene is listed for this step.
23. (S)-Hydroxyhexanoyl-CoA <=> 3-Oxohexanoyl-CoA. Reaction R04748. No gene is listed for this step.
24. 3-Oxohexanoyl-CoA <=> Butanoyl-CoA + Acetyl-CoA. Acetyl-CoA + Butanoyl-CoA <=> CoA + 3-Oxohexanoyl-CoA (R01177, EC 2.3.1.16, 2.3.1.9). Catalysed by acetyl-CoA C-acetyltransferase: FAD_0051, FAD_1242, FAD_1550; acetyl-CoA acyltransferase: FAD_0513, FAD_0980, FAD_1246.
25. Butanoyl-CoA <=> Crotonoyl-CoA. Butanoyl-CoA + FAD <=> FADH2 + Crotonoyl-CoA (R01175, EC 1.3.8.7). Catalysed by acyl-CoA dehydrogenase: FAD_1664.
26. Crotonoyl-CoA <=> (S)-3-Hydroxybutanoyl-CoA. Reaction R03026. No gene is listed for this step.
27. (S)-3-Hydroxybutanoyl-CoA <=> Acetoacetyl-CoA. Reaction R01975. No gene is listed for this step.
28. Acetoacetyl-CoA <=> Acetyl-CoA. 2 Acetyl-CoA <=> CoA + Acetoacetyl-CoA (R00238, EC 2.3.1.16, 2.3.1.9). Catalysed by acetyl-CoA C-acetyltransferase: FAD_0051, FAD_1242, FAD_1550; acetyl-CoA acyltransferase: FAD_0513, FAD_0980, FAD_1246.

Further reactions:
- Acetoacetyl-[acp] => (3R)-3-Hydroxybutanoyl-[acyl-carrier protein]. (3R)-3-Hydroxybutanoyl-[acyl-carrier protein] + NADP+ <=> Acetoacetyl-[acp] + NADPH + H+ (R04533, EC 1.1.1.100). Catalysed by 3-oxoacyl-[acyl-carrier protein] reductase: FAD_0502, FAD_0696, FAD_1085, FAD_1114, FAD_1511.
- 3-Oxohexanoyl-[acp] => (3R)-3-Hydroxyhexanoyl-[acyl-carrier protein]. (3R)-3-Hydroxyhexanoyl-[acyl-carrier protein] + NADP+ <=> 3-Oxohexanoyl-[acp] + NADPH + H+ (R04953, EC 1.1.1.100). Catalysed by 3-oxoacyl-[acyl-carrier protein] reductase: FAD_0502, FAD_0696, FAD_1085, FAD_1114, FAD_1511.
- 3-Oxooctanoyl-[acp] => (3R)-3-Hydroxyoctanoyl-[acyl-carrier protein]. (3R)-3-Hydroxyoctanoyl-[acyl-carrier protein] + NADP+ <=> 3-Oxooctanoyl-[acp] + NADPH + H+ (R04536, EC 1.1.1.100). Catalysed by 3-oxoacyl-[acyl-carrier protein] reductase: FAD_0502, FAD_0696, FAD_1085, FAD_1114, FAD_1511.
- 3-Oxodecanoyl-[acp] => (3R)-3-Hydroxydecanoyl-[acyl-carrier protein]. (3R)-3-Hydroxydecanoyl-[acyl-carrier protein] + NADP+ <=> 3-Oxodecanoyl-[acp] + NADPH (R04534, EC 1.1.1.100). Catalysed by 3-oxoacyl-[acyl-carrier protein] reductase: FAD_0502, FAD_0696, FAD_1085, FAD_1114, FAD_1511.
- 3-Oxododecanoyl-[acp] => (3R)-3-Hydroxydodecanoyl-[acyl-carrier protein]. (3R)-3-Hydroxydodecanoyl-[acyl-carrier protein] + NADP+ <=> 3-Oxododecanoyl-[acp] + NADPH + H+ (R04964, EC 1.1.1.100). Catalysed by 3-oxoacyl-[acyl-carrier protein] reductase: FAD_0502, FAD_0696, FAD_1085, FAD_1114, FAD_1511.
- 3-Oxotetradecanoyl-[acp] => (3R)-3-Hydroxytetradecanoyl-[acyl-carrier protein]. (3R)-3-Hydroxytetradecanoyl-[acyl-carrier protein] + NADP+ <=> 3-Oxotetradecanoyl-[acp] + NADPH + H+ (R04566, EC 1.1.1.100). Catalysed by 3-oxoacyl-[acyl-carrier protein] reductase: FAD_0502, FAD_0696, FAD_1085, FAD_1114, FAD_1511.
- 3-Oxohexadecanoyl-[acp] => (3R)-3-Hydroxypalmitoyl-[acyl-carrier protein]. (3R)-3-Hydroxypalmitoyl-[acyl-carrier protein] + NADP+ <=> 3-Oxohexadecanoyl-[acp] + NADPH + H+ (R04543, EC 1.1.1.100). Catalysed by 3-oxoacyl-[acyl-carrier protein] reductase: FAD_0502, FAD_0696, FAD_1085, FAD_1114, FAD_1511.
- Hexadecanoic acid => Palmitoyl-CoA. ATP + Hexadecanoic acid + CoA <=> AMP + Palmitoyl-CoA + Diphosphate (R01280, EC 6.2.1.3). Catalysed by long-chain-fatty-acid---CoA ligase: FAD_0061, FAD_0697, FAD_1002.
- 3-Oxostearoyl-[acp] => (3R)-3-Hydroxyoctadecanoyl-[acyl-carrier protein]. 3-Oxostearoyl-[acp] + NADPH + H+ <=> (3R)-3-Hydroxyoctadecanoyl-[acyl-carrier protein] + NADP+ (R07763, EC 1.1.1.100). Catalysed by 3-oxoacyl-[acyl-carrier protein] reductase: FAD_0502, FAD_0696, FAD_1085, FAD_1114, FAD_1511.

This pathway is Fatty acid metabolism - Ferroplasma acidiphilum.
KEGG pathway fai01212
Class: Pathway map

Modules complete in this genome:
- beta-Oxidation, acyl-CoA synthesis (M00086)
